One subsystem of AGORA 1.03 Anaerobaculum hydrogeniformans OS1, ATCC BAA-1850, a genome-scale metabolic model of Anaerobaculum hydrogeniformans OS1, ATCC BAA-1850: 36 reactions and 19 genes.

- (S)-3-Hydroxyisobutyryl-CoA + H2O -> 3-hydroxy-2-methylpropanoate + CoA + H+ in the cytosol. 3-hydroxyisobutyryl-CoA hydrolase (EC 3.1.2.4), no gene assigned.
- 3-hydroxy-2-methylpropanoate + NAD+ -> H+ + (S)-Methylmalonate semialdehyde + NADH in the cytosol. 3-hydroxyisobutyrate dehydrogenase (EC 1.1.1.35), no gene assigned.
- CoA + (S)-Methylmalonate semialdehyde + NAD+ -> CO2 + NADH + Propanoyl-CoA in the cytosol. (S)-Methylmalonate semialdehyde:NAD+ oxidoreductase (CoA-propanoylating) (EC 1.2.1.27), no gene assigned.
- (R)-2,3-Dihydroxy-3-methylbutanoate -> 3-methyl-2-oxobutanoate + H2O in the cytosol. dihydroxy-acid dehydratase (2,3-dihydroxy-3-methylbutanoate) (EC 4.2.1.9), encoded by 592015.5.peg.1636 and 592015.5.peg.607.
- 3-Carboxy-3-hydroxy-4-methylpentanoate + CoA + H+ <-> 3-methyl-2-oxobutanoate + Acetyl-CoA + H2O in the cytosol. 3-methyl-2-oxobutanoate synthase, encoded by 592015.5.peg.319.
- H2O + NAD+ + L-valine <-> 3-methyl-2-oxobutanoate + H+ + NADH + Ammonium in the cytosol. Valine dehydrogenase (NAD+), encoded by 592015.5.peg.675.
- 3-methyl-2-oxobutanoate + CoA + NAD+ -> CO2 + isobutyryl-CoA(4-) + NADH in the cytosol. 2-oxoisovalerate dehydrogenase (acylating; 3-methyl-2-oxobutanoate) (EC 1.2.1.25), no gene assigned.
- 2 isobutyryl-CoA(4-) + O2 -> 2 2-Methylprop-2-enoyl-CoA + 2 H2O in the cytosol. acyl-CoA dehydrogenase (Isobutiryl-CoA) (EC 1.3.99.2), no gene assigned.
- 2-Oxoglutarate + L-valine <-> 3-methyl-2-oxobutanoate + L-glutamate(1-) in the cytosol. Valine Transaminase (EC 2.6.1.42, 2.6.1.6), encoded by 592015.5.peg.2151.
- 2-Oxoglutarate + L-isoleucine <-> 3-methyl-2-oxopentanoate + L-glutamate(1-) in the cytosol. Isoleucine Transaminase (EC 2.6.1.42), encoded by 592015.5.peg.2151.
- H2O + L-isoleucine + NAD+ <-> 3-methyl-2-oxopentanoate + H+ + NADH + Ammonium in the cytosol. ile-L[c]:nad[c]+ oxidoreductase(deaminating), encoded by 592015.5.peg.675.
- 2-Oxoglutarate + L-leucine <-> 4-methyl-2-oxopentanoate + L-glutamate(1-) in the cytosol. Leucine Transaminase (EC 2.6.1.42, 2.6.1.6, 2.6.1.67), encoded by 592015.5.peg.2151.
- H2O + L-leucine + NAD+ <-> 4-methyl-2-oxopentanoate + H+ + NADH + Ammonium in the cytosol. L-leucine:NAD+ oxidoreductase(deaminating) (EC 1.4.1.9), encoded by 592015.5.peg.675.
- 4-methyl-2-oxopentanoate + CoA + NAD+ <-> CO2 + Isovaleryl-CoA + NADH in the cytosol. 2-oxoisovalerate dehydrogenase (acylating; 4-methyl-2-oxopentaoate) (EC 1.2.1, 1.2.1.25), no gene assigned.
- FAD + Isovaleryl-CoA <-> 3-methylbut-2-enoyl-CoA(4-) + FADH2 in the cytosol. 3-Methylbutanoyl-CoA:(acceptor) 2,3-oxidoreductase, no gene assigned.
- 3-methylbut-2-enoyl-CoA(4-) + ATP + Bicarbonate <-> trans-3-methylglutaconyl-CoA(5-) + ADP + H+ + phosphate in the cytosol. Methylcrotonyl-CoA carboxylase, no gene assigned.
- Hydroxymethylglutaryl-CoA <-> trans-3-methylglutaconyl-CoA(5-) + H2O in the cytosol. (S)-3-Hydroxy-3-methylglutaryl-CoA hydro-lyase, no gene assigned.
- 3-Carboxy-2-hydroxy-4-methylpentanoate + NAD+ <-> 3-Carboxy-4-methyl-2-oxopentanoate + H+ + NADH in the cytosol. 3-isopropylmalate dehydrogenase (EC 1.1.1.85), encoded by 592015.5.peg.318.
- 3-Carboxy-4-methyl-2-oxopentanoate + H+ -> 4-methyl-2-oxopentanoate + CO2 in the cytosol. 2-Oxo-4-methyl-3-carboxypentanoate decarboxylation (EC 1.1.1.85), no gene assigned.
- 3-Carboxy-2-hydroxy-4-methylpentanoate <-> 2-Isopropylmaleate + H2O in the cytosol. 3-isopropylmalate dehydratase (EC 4.2.1.33), encoded by (592015.5.peg.1351 and 592015.5.peg.1352) or (592015.5.peg.1811 and 592015.5.peg.1812) or (592015.5.peg.58 and 592015.5.peg.59).
- 2-Isopropylmaleate + H2O <-> 3-Carboxy-3-hydroxy-4-methylpentanoate in the cytosol. 2-isopropylmalate hydratase (EC 4.2.1.33), encoded by (592015.5.peg.1351 and 592015.5.peg.1352) or (592015.5.peg.1811 and 592015.5.peg.1812) or (592015.5.peg.58 and 592015.5.peg.59).
- (R)-2,3-Dihydroxy-3-methylbutanoate + NADP+ <-> (S)-2-Acetolactate + H+ + NADPH in the cytosol. ketol-acid reductoisomerase (2,3-dihydroxy-3-methylbutanoate) (EC 1.1.1.383, 1.1.1.86), encoded by 592015.5.peg.320.
- (S)-2-Acetolactate + Thiamine diphosphate <-> Hydroxy ethyl Thiamin diphosphate + pyruvate in the cytosol. 2-Acetolactate pyruvate-lyase (carboxylating) (EC 2.2.1.6), encoded by 592015.5.peg.317 and 592015.5.peg.321.
- 2-Oxobutanoate + Hydroxy ethyl Thiamin diphosphate <-> (S)-2-Aceto-2-hydroxybutanoate + Thiamine diphosphate in the cytosol. (S)-2-Aceto-2-hydroxybutanoate pyruvate-lyase (carboxylating), encoded by 592015.5.peg.317 and 592015.5.peg.321.
- (S)-2-Aceto-2-hydroxybutanoate <-> (R)-3-Hydroxy-3-methyl-2-oxopentanoate in the cytosol. (S)-2-Aceto-2-hydroxybutanoate isomerase, encoded by 592015.5.peg.320.
- (R)-2,3-Dihydroxy-3-methylpentanoate + NADP+ <-> (R)-3-Hydroxy-3-methyl-2-oxopentanoate + H+ + NADPH in the cytosol. (R)-2,3-Dihydroxy-3-methylpentanoate:NADP+ oxidoreductase, encoded by 592015.5.peg.320.
- (S)-2-Aceto-2-hydroxybutanoate + H+ + NADPH <-> (R)-2,3-Dihydroxy-3-methylpentanoate + NADP+ in the cytosol. ketol-acid reductoisomerase (2-Acetolactate) (EC 1.1.1.86), encoded by 592015.5.peg.320.
- (R)-2,3-Dihydroxy-3-methylpentanoate -> 3-methyl-2-oxopentanoate + H2O in the cytosol. Dihydroxy-acid dehydratase (2,3-dihydroxy-3-methylpentanoate) (EC 4.2.1.9), encoded by 592015.5.peg.1636 and 592015.5.peg.607.
- H+ + pyruvate + Thiamine diphosphate -> CO2 + Hydroxy ethyl Thiamin diphosphate in the cytosol. pyruvatethiamin diphosphate acetaldehydetransferase, encoded by 592015.5.peg.317 and 592015.5.peg.321.
- S-Acetyldihydrolipoamide + Thiamine diphosphate -> Hydroxy ethyl Thiamin diphosphate + lipoamide in the cytosol. Lipoamide synthase, no gene assigned.
- (S)-2-Acetolactate <-> 2-Oxo-3-hydroxyisovalerate in the cytosol. (S)-2-Acetolactate isomerase, encoded by 592015.5.peg.320.
- (R)-2,3-Dihydroxy-3-methylbutanoate + NADP+ <-> 2-Oxo-3-hydroxyisovalerate + H+ + NADPH in the cytosol. ketol-acid reductoisomerase (2,3-dihydroxy-3-methylbutanoate), encoded by 592015.5.peg.320.
- 2-methylacetoacetyl-CoA(4-) + CoA -> Acetyl-CoA + Propanoyl-CoA in the cytosol. 2-Methylacetyl-CoA thiolase (EC 2.3.1.16, 2.3.1.9), encoded by 592015.5.peg.1994.
- H+ + (S)-methylmalonyl-CoA(5-) -> CO2 + Propanoyl-CoA in the cytosol. Methylmalonyl Coenzyme A Decarboxylase (EC 4.1.1.41, 4.1.1.9), encoded by 592015.5.peg.1984.
- CoA + NAD+ + Propanal -> H+ + NADH + Propanoyl-CoA in the cytosol. methylmalonate-semialdehyde dehydrogenase (propanol) (EC 1.2.1.87), encoded by 592015.5.peg.348.
- acetoacetate + Succinyl-CoA <-> Acetoacetyl-CoA + Succinate in the cytosol. 3-oxoacid CoA-transferase (Succinyl-CoA: acetoacetate), encoded by 592015.5.peg.1993.

Genes: 592015.5.peg.320, 592015.5.peg.319, 592015.5.peg.317, 592015.5.peg.321, 592015.5.peg.1636, 592015.5.peg.607, 592015.5.peg.2151, 592015.5.peg.318, 592015.5.peg.1351, 592015.5.peg.1352, 592015.5.peg.1811, 592015.5.peg.1812, 592015.5.peg.58, 592015.5.peg.59, 592015.5.peg.675, 592015.5.peg.1994, 592015.5.peg.1984, 592015.5.peg.348, 592015.5.peg.1993

Subsystem: Valine, leucine, and isoleucine metabolism